Alcanivorax-pacificus (paromita98/RECONSTRUCTION-OF-GENOME-SCALE-METABOLIC-MODEL): NAD de novo biosynthesis IV (anaerobic)
Organism: Isoalcanivorax pacificus
6 reactions and 3 genes.

1. ATP:nicotinamide-nucleotide adenylyltransferase (rxn00105_c0), EC 2.7.7.18
   ATP + Nicotinamide ribonucleotide <=> PPi + NAD  (cytosol)
   KEGG R00137; MetaNetX MNXR95841

2. glycerone phosphate:iminosuccinate alkyltransferase (cyclizing) (rxn02988_c0), EC 2.5.1.72
   Iminoaspartate + Glycerone-phosphate => 2 H2O + Phosphate + Quinolinate  (cytosol)
   Genes: NZ_CP004387_1_1429529_1430545
   KEGG R04292; MetaNetX MNXR103400

3. Nicotinate-nucleotide:pyrophosphate phosphoribosyltransferase (carboxylating) (rxn02402_c0), EC 2.4.2.19
   H+ + PRPP + Quinolinate => PPi + CO2 + Nicotinate ribonucleotide  (cytosol)
   Genes: NZ_CP004387_1_1053494_1052646
   KEGG R03348; MetaNetX MNXR101980

4. ATP:nicotinamide-nucleotide adenylyltransferase (rxn02155_c0), EC 2.7.7.18
   ATP + Nicotinate ribonucleotide <=> PPi + Deamido-NAD  (cytosol)
   KEGG R03005; MetaNetX MNXR101978

5. deamido-NAD+:ammonia ligase (AMP-forming) (rxn00138_c0), EC 6.3.5.1
   NH3 + ATP + Deamido-NAD => PPi + 2 H+ + NAD + AMP  (cytosol)
   Genes: NZ_CP004387_1_697360_698970
   KEGG R00189; MetaNetX MNXR101897

6. Deamido-NAD+:L-glutamine amido-ligase (AMP-forming) (rxn00190_c0), EC 6.3.5.1
   H2O + ATP + L-Glutamine + Deamido-NAD => PPi + 2 H+ + NAD + L-Glutamate + AMP  (cytosol)
   Genes: NZ_CP004387_1_697360_698970
   KEGG R00257; MetaNetX MNXR97678